Folate metabolism in Streptococcus agalactiae LMG 14609
Subsystem of AGORA2 Streptococcus agalactiae LMG 14609, a genome-scale metabolic model of Streptococcus agalactiae LMG 14609, version 2.01. It holds 20 reactions and 18 genes.

- chorismate + L-glutamine → 4-amino-4-deoxychorismate + L-glutamate in the cytosol. 4-amino-4-deoxychorismate synthase (EC 2.6.1.85), encoded by SAG0135_RS22455 or SAG0135_RS18800.
- 4-amino-4-deoxychorismate → 4-Aminobenzoate + H+ + Pyruvate in the cytosol. 4-aminobenzoate synthase (EC 4.1.3.38), encoded by SAG0135_RS18800.
- 2-Amino-4-hydroxy-6-hydroxymethyl-7,8-dihydropteridine + 4-Aminobenzoate → Dihydropteroate + H2O in the cytosol. dihydropteroate synthase (EC 2.5.1.15), encoded by SAG0135_RS23800 or aroA [WP_000772014.1].
- ATP + Dihydropteroate + L-glutamate → ADP + 7,8-Dihydrofolate + H+ + phosphate in the cytosol. dihydrofolate synthase (EC 6.3.2.12), no gene assigned.
- 7,8-Dihydrofolate + NADP+ ⇌ Folate + NADPH in the cytosol. dihydrofolate reductase (EC 1.5.1.3), encoded by WP_000358405.1 or SAG0135_RS13735 or QOR44_RS06445 [WP_000166043.1].
- 7,8-Dihydrofolate + H+ + NADPH ⇌ NADP+ + 5,6,7,8-Tetrahydrofolate in the cytosol. Dihydrofolate Reductase (EC 1.5.1.3), encoded by WP_000358405.1 or SAG0135_RS13735 or QOR44_RS06445 [WP_000166043.1].
- 5-formyltetrahydrofolate(2-) + L-glutamate ⇌ H+ + N-Formyl-L-glutamate + 5,6,7,8-Tetrahydrofolate in the cytosol. 5-Formyltetrahydrofolate:L-glutamate N-formiminotransferase, encoded by fmt [WP_000163893.1] or SAG0135_RS14635.
- ATP + Formate + 5,6,7,8-Tetrahydrofolate → 10-Formyltetrahydrofolate + ADP + phosphate in the cytosol. Formate-Tetrahydrofolate Ligase (EC 6.3.2.17), encoded by SAG0135_RS20340 or WP_000845313.1.
- H2O + 5,10-Methenyltetrahydrofolate ⇌ 10-Formyltetrahydrofolate + H+ in the cytosol. Methenyltetrahydrofolate Cyclohydrolase (EC 3.5.4.9), encoded by (WP_000845313.1 or SAG0135_RS20340) or (SAG0135_RS22300 and SAG0135_RS22300).
- 5-Formiminotetrahydrofolate + L-glutamate ⇌ N-Formimidoyl-L-glutamate + H+ + 5,6,7,8-Tetrahydrofolate in the cytosol. Glutamate formiminotransferase (EC 2.1.2.5) @ Glutamate formyltransferase, encoded by fmt [WP_000163893.1] or SAG0135_RS14635.
- Glycine + NAD+ + 5,6,7,8-Tetrahydrofolate → CO2 + 5,10-Methylenetetrahydrofolate + NADH + Ammonium in the cytosol. Glycine Cleavage System (EC 2.1.2.10), encoded by SAG0135_RS21170 or WP_000686114.1.
- 5-Methyltetrahydrofolate + NADP+ ⇌ 2 H+ + 5,10-Methylenetetrahydrofolate + NADPH in the cytosol. methylenetetrahydrofolate reductase NADPH2 (EC 1.5.1.20), encoded by SAG0135_RS20130.
- 5,10-Methylenetetrahydrofolate + NADP+ ⇌ 5,10-Methenyltetrahydrofolate + NADPH in the cytosol. Methylenetetrahydrofolate Dehydrogenase (NADP) (EC 1.5.1.5), encoded by SAG0135_RS22300 and SAG0135_RS22300.
- 5-formyltetrahydrofolate(2-) + H+ ⇌ H2O + 5,10-Methenyltetrahydrofolate in the cytosol. aminomethyltransferase, encoded by SAG0135_RS21170 or WP_000686114.1.
- N2-Formyl-N1-(5-phospho-D-ribosyl)glycinamide + 2 H+ + 5,6,7,8-Tetrahydrofolate ⇌ N1-(5-Phospho-D-ribosyl)glycinamide + H2O + 5,10-Methenyltetrahydrofolate in the cytosol. rxn03005, encoded by WP_000686114.1 or SAG0135_RS21170.
- 2-Amino-4-hydroxy-6-hydroxymethyl-7,8-dihydropteridine diphosphate + 4-Aminobenzoate → Dihydropteroate + Diphosphate in the cytosol. dihydropteroate synthase (EC 2.5.1.15), encoded by SAG0135_RS23800 or aroA [WP_000772014.1].
- 7,8-dihydroneopterin 3-triphosphate(4-) + 3 H2O → Dihydroneopterin + 2 H+ + 3 phosphate in the cytosol. alkaline phosphatase (Dihydroneopterin) (EC 3.1.3.1), encoded by WP_000721256.1.
- Dihydroneopterin → 2-Amino-4-hydroxy-6-hydroxymethyl-7,8-dihydropteridine + glycolaldehyde in the cytosol. dihydroneopterin aldolase (EC 4.1.2.25), no gene assigned.
- meso-2,6-Diaminoheptanedioate + H2O + NADP+ ⇌ H+ + L-2-Amino-6-oxopimelate + NADPH + Ammonium in the cytosol. Meso-diaminopimelate D-dehydrogenase (EC 1.4.1.16), no gene assigned.
- 5-formyltetrahydrofolate(2-) + ATP → ADP + 5,10-Methenyltetrahydrofolate + phosphate in the cytosol. 5-Formethyltetrahydrofolate Cyclo-Ligase (EC 6.3.3.2), encoded by SAG0135_RS15850 or QOR44_RS02240 [WP_000412414.1].

Genes: fmt, SAG0135_RS14635, SAG0135_RS18800, SAG0135_RS22455, WP_000721256.1, WP_000358405.1, SAG0135_RS13735, QOR44_RS06445, SAG0135_RS23800, aroA, SAG0135_RS21170, WP_000686114.1, SAG0135_RS15850, QOR44_RS02240, SAG0135_RS20340, WP_000845313.1, SAG0135_RS20130, SAG0135_RS22300